One subsystem of . (ModelSEED/MicrobiomeNotebooks), a genome-scale metabolic model of Clostridiales bacterium: 8 reactions and 6 genes.
The model file names no subsystems; reactions are grouped by the subsystem or pathway that their identifiers have in BiGG, VMH, KEGG or MetaCyc, so a group may be only a fragment of its pathway.

- H2O + Maltose -> 2 D-Glucose in the cytosol. maltose glucohydrolase (EC 3.2.1.20), encoded by HJBCNJ_20955.
- Maltose + Maltotetraose <-> D-Glucose + Maltopentaose in the cytosol. Amylomaltase (maltotetraose) (EC 2.4.1.25, 2.4.1.8, 3.2.1.20), encoded by HJBCNJ_09865.
- Phosphate + TRHL <-> D-Glucose + beta-D-Glucose 1-phosphate in the cytosol. alpha,alpha-Trehalose:orthophosphate beta-D-glucosyltransferase (EC 2.4.1.64), encoded by HJBCNJ_20840 and HJBCNJ_20840.
- Phosphate + Maltose <-> D-Glucose + beta-D-Glucose 1-phosphate in the cytosol. Maltose:phosphate 1-beta-D-glucosyltransferase (EC 2.4.1.8), encoded by HJBCNJ_20840 and HJBCNJ_20840.
- Maltose + Maltopentaose <-> D-Glucose + Maltohexaose in the cytosol. Amylomaltase (maltopentaose) (EC 2.4.1.25, 2.4.1.8, 3.2.1.20), encoded by HJBCNJ_09865.
- H2O + Trehalose 6-phosphate <-> D-Glucose + D-glucose-6-phosphate in the cytosol. alpha,alpha-Trehalose-6-phosphate phosphoglucohydrolase (EC 3.2.1.122, 3.2.1.93), encoded by HJBCNJ_09035.
- Maltose + Amylotriose <-> D-Glucose + Maltotetraose in the cytosol. Amylomaltase (maltotriose) (EC 2.4.1.25, 2.4.1.8, 3.2.1.20), encoded by HJBCNJ_09865.
- ATP + Glucose-1-phosphate -> PPi + ADPglucose in the cytosol. ATP:alpha-D-glucose-1-phosphate adenylyltransferase (EC 2.7.7.27), encoded by HJBCNJ_02675 and HJBCNJ_02680.

Genes: HJBCNJ_20955, HJBCNJ_09865, HJBCNJ_02675, HJBCNJ_02680, HJBCNJ_20840, HJBCNJ_09035

Subsystem: Starch and sucrose metabolism